iCW773_psilocybin (27410/group-assignment-2021-Group-13-Psilocybin-production-in-Corynebacterium-glutamicum): Transport, Outer Membrane Porin
Organism: Corynebacterium glutamicum ATCC 13032
60 reactions and 14 genes.
The model file names no subsystems; reactions are grouped by the subsystem or pathway that their identifiers have in BiGG, VMH, KEGG or MetaCyc, so a group may be only a fragment of its pathway.

1. meso-2,6_Diaminoheptanedioate transport via diffusion
   meso-2,6_Diaminoheptanedioate [cytosol] => meso-2,6_Diaminoheptanedioate [extracellular space]

2. 3AMP transport via diffusion
   3'-AMP [extracellular space] => 3'-AMP [cytosol] Closed in the default model.

3. 3CMP transport via diffusion
   3'-cmp [extracellular space] => 3'-cmp [cytosol] Closed in the default model.

4. 3GMP transport via diffusion
   3'-GMP [extracellular space] => 3'-GMP [cytosol] Closed in the default model.

5. 3UMP transport via diffusion
   3'-UMP [extracellular space] => 3'-UMP [cytosol] Closed in the default model.

6. 4-aminobutyrate transport via diffusion
   4-Aminobutanoate [cytosol] => 4-Aminobutanoate [extracellular space]
   Genes: cg1165

7. acetoacetate transport via diffusion
   Acetoacetate [extracellular space] => Acetoacetate [cytosol]
   Genes: cg0592 or cg0593 Closed in the default model.

8. N-acetyL_D_glucosamine 1-phosphate transport via diffusion
   N-AcetyL_D_glucosamine 1-phosphate [cytosol] => N-AcetyL_D_glucosamine 1-phosphate [extracellular space]

9. N-AcetyL_D_glucosamine transport via diffusion
   N-AcetyL D glucosamine [extracellular space] => N-AcetyL D glucosamine [cytosol] Closed in the default model.

10. N-acetyL_D_mannosamine transport via diffusion
   N-AcetyL D mannosamine [extracellular space] => N-AcetyL D mannosamine [cytosol] Closed in the default model.

11. O-AcetyL_L_serine transport via diffusion
   O-AcetyL L serine [cytosol] => O-AcetyL L serine [extracellular space]

12. D_alanyL_D_alanine (DalaDala) transport via diffusion
   D AlanyL D alanine [cytosol] => D AlanyL D alanine [extracellular space]

13. L_alanine transport via diffusion
   L_Alanine [cytosol] => L_Alanine [extracellular space]

14. AMP transport via diffusion
   AMP [cytosol] => AMP [extracellular space]

15. beta-alanine transport via diffusion
   beta-Alanine [cytosol] => beta-Alanine [extracellular space]

16. L_Cysteinylglycine transport via diffusion
   Cys-Gly [cytosol] => Cys-Gly [extracellular space]

17. citrate transport via diffusion
   Citrate [extracellular space] <=> Citrate [cytosol]

18. copper (Cu+1) transport via diffusion
   Cu+ [extracellular space] => Cu+ [cytosol]

19. Cyanide transport via diffusion
   Hydrogen cyanide [extracellular space] => Hydrogen cyanide [cytosol] Closed in the default model.

20. D_Alanine transport via diffusion
   D_Alanine [cytosol] => D_Alanine [extracellular space]

21. dAMP transport via diffusion
   dAMP [cytosol] => dAMP [extracellular space]

22. dCMP transport via diffusion
   dCMP [cytosol] => dCMP [extracellular space]

23. dGMP transport via diffusion
   dGMP [cytosol] => dGMP [extracellular space]

24. deoxyguanosine transport via diffusion
   Deoxyguanosine [cytosol] => Deoxyguanosine [extracellular space]

25. dIMP transport via diffusion
   dIMP [extracellular space] => dIMP [cytosol] Closed in the default model.

26. deoxyinosine transport via diffusion
   Deoxyinosine [extracellular space] => Deoxyinosine [cytosol] Closed in the default model.

27. Dimethyl sulfoxide transport via diffusion
   Dimethyl sulfoxide [extracellular space] => Dimethyl sulfoxide [cytosol] Closed in the default model.

28. Dimethyl sulfide transport via diffusion
   Dimethyl sulfide [extracellular space] => Dimethyl sulfide [cytosol] Closed in the default model.

29. dTMP transport via diffusion
   dTMP [cytosol] => dTMP [extracellular space]

30. dUMP transport via diffusion
   dUMP [cytosol] => dUMP [extracellular space]

31. ethanolamine transport via diffusion (extracellular)
   Ethanolamine [extracellular space] => Ethanolamine [cytosol] Closed in the default model.

32. fructose 6-phosphate transport via diffusion
   D_Fructose 6-phosphate [cytosol] => D_Fructose 6-phosphate [extracellular space]

33. iron (III) transport via diffusion
   Fe3+ [extracellular space] <=> Fe3+ [cytosol]

34. D_fructose transport via diffusion
   D_Fructose [cytosol] => D_Fructose [extracellular space]

35. Fumarate transport via diffusion
   Fumarate [extracellular space] <=> Fumarate [cytosol]

36. D_glucose 1-phosphate transport via diffusion
   D_Glucose 1-phosphate [cytosol] => D_Glucose 1-phosphate [extracellular space]

37. glycero-3-phosphoethanolamine transport via diffusion
   sn-Glycero-3-phosphoethanolamine [cytosol] => sn-Glycero-3-phosphoethanolamine [extracellular space]

38. glycerophoglycerol transport via diffusion
   Glycerophosphoglycerol [cytosol] => Glycerophosphoglycerol [extracellular space]

39. glycero-3-phospho-1-inositol transport via diffusion
   sn-Glycero-3-phospho-1-inositol [cytosol] => sn-Glycero-3-phospho-1-inositol [extracellular space]

40. glycerophosphserine transport via diffusion
   Glycerophosphoserine [cytosol] => Glycerophosphoserine [extracellular space]

41. glucose 6-phosphate transport via diffusion
   D_Glucose 6-phosphate [extracellular space] <=> D_Glucose 6-phosphate [cytosol]

42. D_galactose 1-phosphate transport via diffusion
   alpha_D_Galactose 1-phosphate [cytosol] => alpha_D_Galactose 1-phosphate [extracellular space]

43. D_glucosamine 6-phosphate transport via diffusion
   D_Glucosamine 6-phosphate [cytosol] => D_Glucosamine 6-phosphate [extracellular space]

44. D_glucosamine transport via diffusion
   D_Glucosamine [extracellular space] => D_Glucosamine [cytosol] Closed in the default model.

45. D_glucuronate 1-phosphate transport via diffusion
   D_Glucuronate 1-phosphate [cytosol] => D_Glucuronate 1-phosphate [extracellular space]

46. L_glutamate transport via diffusion
   L_Glutamate [cytosol] => L_Glutamate [extracellular space]

47. GlyceroL_3-phosphate transport via diffusion
   Glycerol 3-phosphate [extracellular space] <=> Glycerol 3-phosphate [cytosol]

48. Glycine transport via diffusion
   Glycine [cytosol] => Glycine [extracellular space]

49. GMP transport via diffusion
   GMP [cytosol] => GMP [extracellular space]

50. guanosine transport via diffusion
   Guanosine [extracellular space] <=> Guanosine [cytosol]

51. glutathione transport via diffusion
   Reduced glutathione [extracellular space] <=> Reduced glutathione [cytosol]

52. h2s transport via diffusion
   Hydrogen sulfide [extracellular space] <=> Hydrogen sulfide [cytosol]

53. L_homoserine transport via diffusion
   L_Homoserine [extracellular space] <=> L_Homoserine [cytosol]

54. sodium transport via diffusion
   Sodium [extracellular space] <=> Sodium [cytosol]

55. nitrate transport via diffusion
   Nitrate [cytosol] => Nitrate [extracellular space]
   Genes: cg1438 or cg1440 or cg1441 or cg1454

56. nitric oxide transport via diffusion
   Nitric oxide [extracellular space] => Nitric oxide [cytosol] Closed in the default model.

57. superoxide anion transport via diffusion
   Superoxide anion [extracellular space] => Superoxide anion [cytosol] Closed in the default model.

58. phospho_L_serine transport via diffusion
   O-Phospho L serine [extracellular space] => O-Phospho L serine [cytosol]
   Genes: cg0356 or cg0665 or cg0998 or cg1243 Closed in the default model.

59. Ribose 5-phosphate transport via diffusion
   alpha_D_Ribose 5-phosphate [extracellular space] => alpha_D_Ribose 5-phosphate [cytosol]
   Genes: cg1088 or cg1089 Closed in the default model.

60. L_xylulose transport via diffusion
   L_Xylulose [cytosol] => L_Xylulose [extracellular space]
   Genes: cg1412

Genes: cg1165, cg0592, cg0593, cg1438, cg1440, cg1441, cg1454, cg0356, cg0665, cg0998, cg1243, cg1088, cg1089, cg1412